seleno-amino acid detoxification and volatilization I in an organism or community that the file does not name
Subsystem of 370_genome (pavan-kumar-s/community_modelling), a genome-scale metabolic model of an organism or community that the file does not name. It holds 4 reactions and 3 genes.

- H2O + L-Methionine -> NH3 + MTTL + 2-Oxobutyrate in the cytosol. L-methionine methanethiol-lyase (deaminating;2-oxobutanoate-forming) (EC 4.4.1.11), encoded by NODE_1_139128_140270 or NODE_1_439660_440961 or NODE_2_63834_62668.
- H2O + Selenomethionine <-> NH3 + 2-Oxobutyrate + Methaneselenol in the cytosol. Selenomethionine methanethiol-lyase (deaminating) (EC 4.4.1.1, 4.2.1.15), encoded by NODE_1_139128_140270 or NODE_1_439660_440961 or NODE_2_63834_62668.
- L-Methionine <-> MTTL + 2-Aminobut-2-enoate in the cytosol. L-methionine methanethiol-lyase (EC 4.4.1.11), encoded by NODE_1_139128_140270 or NODE_1_439660_440961 or NODE_2_63834_62668.
- H2O + 2-Aminobut-2-enoate -> NH3 + 2-Oxobutyrate in the cytosol. 2-Aminobut-2-enoate aminohydrolase (spontaneous) (EC 4.4.1.1, 4.2.1.15), encoded by NODE_1_139128_140270 or NODE_1_439660_440961 or NODE_2_63834_62668.

Genes: NODE_1_139128_140270, NODE_1_439660_440961, NODE_2_63834_62668